Membrane Metabolism in Lactobacillus helveticus CAUH18
Subsystem of EMBL GEMs Lactobacillus helveticus CAUH18, a genome-scale metabolic model of Lactobacillus helveticus CAUH18. It holds 9 reactions.
The model file names no subsystems; reactions are grouped by the subsystem or pathway that their identifiers have in BiGG, VMH, KEGG or MetaCyc, so a group may be only a fragment of its pathway.

reaction | equation | compartment | EC | gene rule | PMID
FASm220 | 3 H+ + (S)-Methylmalonyl-CoA + 2 NADPH + Arachidic acid => CO2 + CoA + H2O + 2 NADP+ + Methyl behenic acid | cytosol | - | - | -
FASm240 | 3 H+ + (S)-Methylmalonyl-CoA + 2 NADPH + Methyl behenic acid => CO2 + CoA + H2O + 2 NADP+ + Dimethyl lignoceric acid | cytosol | - | - | -
FASm260 | 3 H+ + (S)-Methylmalonyl-CoA + 2 NADPH + Dimethyl lignoceric acid => CO2 + CoA + H2O + 2 NADP+ + Tri-methyl hexacosanoate | cytosol | - | - | -
FASm280 | 3 H+ + (S)-Methylmalonyl-CoA + 2 NADPH + Tri-methyl hexacosanoate => CO2 + CoA + H2O + 2 NADP+ + Tetra-methyl octacosanoate | cytosol | - | - | -
PDIMAS | 2 H+ + 2 Tetra-methyl octacosanoate + Phthiocerol A => 2 H2O + Phthiocerol dimycocerosate A (Mtb) | cytosol | - | - | -
PREPTHS | 14 H+ + 2 Malonyl-CoA + 2 (S)-Methylmalonyl-CoA + 10 NADPH + Eicosanoyl-ACP (n-C20:0) => 2 CO2 + 4 CoA + 5 H2O + 10 NADP+ + Phthiocerol precursor bound ACP | cytosol | - | - | -
PREPHACPH | H2O + Phthiocerol precursor bound ACP => Acyl carrier protein + H+ + Phthiocerol precursor | cytosol | - | - | -
PHTHDLS | H+ + Phthiocerol precursor => CO2 + Phthiodolone | cytosol | - | - | -
PHTHS | S-Adenosyl-L-methionine + NADPH + Phthiodolone => S-Adenosyl-L-homocysteine + NADP+ + Phthiocerol A | cytosol | - | - | -